Taurine and hypotaurine metabolism in Asticcacaulis excentricus (strain ATCC 15261 / DSM 4724 / VKM B-1370 / CB 48)
Subsystem of Path2Models BMID000000141197, a genome-scale metabolic model of Asticcacaulis excentricus (strain ATCC 15261 / DSM 4724 / VKM B-1370 / CB 48). It holds 5 reactions and 11 genes.
The model assigns no subsystems; reactions are grouped by the KEGG pathway of their KEGG reaction, so a group may be only a fragment of its pathway. Arrows are two-way because the pipeline did not curate directions.

- H2O + L-alanine zwitterion + NAD(+) <-> H(+) + NADH(2-) + NH4(+) + pyruvate in the intracellular. L-Alanine:NAD+ oxidoreductase (deaminating) (EC 1.4.1.1), encoded by Astex_1809 or MetaCyc_GJ7A_1832_MONOMER.
- H2O + NAD(+) + L-glutamate <-> H(+) + NADH(2-) + NH4(+) + 2-oxoglutarate in the intracellular. L-glutamate:NAD+ oxidoreductase (deaminating) (EC 1.4.1.2, 1.4.1.3, 1.4.1.4), encoded by Astex_0159 or Astex_0865 or Astex_2092 or Astex_2093 or MetaCyc_GJ7A_159_MONOMER.
- taurine + (5-L-Glutamyl)-peptide <-> a peptide + 5-Glutamyl-taurine in the intracellular. (5-L-glutamyl)-peptide:taurine 5-glutamyltransferase (EC 2.3.2.2), encoded by Astex_1619 or Astex_1627 or Astex_2523.
- acetyl phosphate(2-) + ADP <-> acetate + ATP in the intracellular. ATP:acetate phosphotransferase (EC 2.7.2.1, 2.7.2.15), no gene assigned.
- CoA + acetyl phosphate(2-) <-> acetyl-CoA(4-) + phosphate in the intracellular. acetyl-CoA:phosphate acetyltransferase (EC 2.3.1.8), encoded by MetaCyc_GJ7A_36_MONOMER.

Genes: Astex_1809, MetaCyc_GJ7A_1832_MONOMER, Astex_0159, Astex_0865, Astex_2092, Astex_2093, MetaCyc_GJ7A_159_MONOMER, Astex_1619, Astex_1627, Astex_2523, MetaCyc_GJ7A_36_MONOMER